2-hydroxypenta-2,4-dienoate degradation in an organism or community that the file does not name
Subsystem of GCA_003697165.2 (dienerlab/2026_strain_course), a genome-scale metabolic model of an organism or community that the file does not name. It holds 4 reactions and 3 genes.

1. acetaldehyde:NAD+ oxidoreductase (CoA-acetylating), EC 1.2.1.10
   NAD + CoA + Acetaldehyde ⇌ H+ + NADH + Acetyl-CoA  (cytosol)
   Genes: CP033092_2_1359 or CP033092_2_2599

2. 4-hydroxy-2-oxopentanoate pyruvate-lyase (acetaldehyde-forming), EC 4.1.3.39
   Pyruvate + Acetaldehyde ⇌ 4-Hydroxy-2-oxovalerate  (cytosol)
   Genes: CP033092_2_1594

3. butanal:NAD+ oxidoreductase (CoA-acylating), EC 1.2.1.10
   NAD + CoA + Butanal ⇌ H+ + NADH + Butyryl-CoA  (cytosol)
   Genes: CP033092_2_1359 or CP033092_2_2599

4. 4-hydroxy-2-oxopentanoate aldolase(p-xylene), EC 4.1.3.39
   Pyruvate + Propanal ⇌ 4-Hydroxy-2-oxohexanoate  (cytosol)
   Genes: CP033092_2_1594

Genes: CP033092_2_1359, CP033092_2_2599, CP033092_2_1594